Amino sugar and nucleotide sugar metabolism in Secundilactobacillus malefermentans DSM 5705 = KCTC 3548
Subsystem of Lactobacillus malefermentans DSM 5705 = KCTC 3548 (Tjmoutinho/Lactobacillus), a genome-scale metabolic model of Secundilactobacillus malefermentans DSM 5705 = KCTC 3548. It holds 13 reactions and 11 genes.
The model file names no subsystems; reactions are grouped by the subsystem or pathway that their identifiers have in BiGG, VMH, KEGG or MetaCyc, so a group may be only a fragment of its pathway.

- CDPparatose ⇌ CDPtyvelose in the cytosol. CDP-3,6-dideoxy-D-glucose 2-epimerase (EC 5.1.3.10), encoded by 1122149_._3_._peg_._99.
- N-Acetyl-D-glucosamine 6-phosphate ⇌ N-Acetyl-D-glucosamine1-phosphate in the cytosol. N-Acetyl-D-glucosamine 1-phosphate 1,6-phosphomutase (EC 5.4.2.3), encoded by 1122149_._3_._peg_._78.
- UTP + N-Acetyl-D-glucosamine1-phosphate ⇌ PPi + UDP-N-acetylglucosamine in the cytosol. UTP:N-acetyl-alpha-D-glucosamine-1-phosphate uridylyltransferase (EC 2.7.7.23), encoded by 1122149_._3_._peg_._260 and 1122149_._3_._peg_._260.
- H2O + UDP-N-acetylglucosamine → UDP + N-Acetyl-D-mannosamine in the cytosol. UDP-N-acetyl-D-glucosamine 2-epimerase (EC 3.2.1.183, 5.1.3.14), encoded by 1122149_._3_._peg_._99.
- UDP-N-acetylglucosamine ⇌ UDP-N-acetyl-D-galactosamine in the cytosol. UDP-N-acetyl-D-glucosamine 4-epimerase (EC 5.1.3.2, 5.1.3.7), encoded by 1122149_._3_._peg_._828.
- UDP-N-acetylglucosamine ⇌ UDP-N-acetyl-D-mannosamine in the cytosol. UDP-N-acetyl-D-glucosamine 2-epimerase (EC 5.1.3.14), encoded by 1122149_._3_._peg_._99.
- UDP-N-acetylglucosamine + Phosphoenolpyruvate ⇌ Phosphate + UDP-N-acetylglucosamine enolpyruvate in the cytosol. Phosphoenolpyruvate:UDP-N-acetyl-D-glucosamine 1-carboxyvinyl-transferase (EC 2.5.1.7), encoded by 1122149_._3_._peg_._249 or 1122149_._3_._peg_._911.
- NADP + UDP-MurNAc ⇌ NADPH + H+ + UDP-N-acetylglucosamine enolpyruvate in the cytosol. UDP-N-acetylmuramate:NADP+ oxidoreductase (EC 1.1.1.158, 1.3.1.98), encoded by 1122149_._3_._peg_._1365.
- H2O + N-Acetyl-D-glucosamine 6-phosphate ⇌ Acetate + D-Glucosamine phosphate in the cytosol. N-Acetyl-D-glucosamine-6-phosphate amidohydrolase (EC 3.5.1.25), encoded by 1122149_._3_._peg_._1183.
- H2O + D-Glucosamine phosphate → NH3 + D-fructose-6-phosphate in the cytosol. D-glucosamine-6-phosphate aminohydrolase (ketol isomerizing) (EC 3.5.99.6), encoded by 1122149_._3_._peg_._1373.
- D-Glucosamine1-phosphate ⇌ D-Glucosamine phosphate in the cytosol. D-Glucosamine 1-phosphate 1,6-phosphomutase (EC 5.4.2.10), encoded by 1122149_._3_._peg_._1370.
- Acetyl-CoA + D-Glucosamine1-phosphate → CoA + H+ + N-Acetyl-D-glucosamine1-phosphate in the cytosol. Acetyl-CoA:D-glucosamine-1-phosphate N-acetyltransferase (EC 2.3.1.157), encoded by 1122149_._3_._peg_._260 and 1122149_._3_._peg_._260.
- ATP + D-Galacturonate ⇌ ADP + H+ + D-Galacturonate 1-phosphate in the cytosol. ATP:D-galacturonate 1-phosphotransferase (EC 2.7.1.44), encoded by 1122149_._3_._peg_._1424.